A KEGG organism pathway
Organism: Shewanella putrefaciens 200 (Prokaryotes > Bacteria > other Gammaproteobacteria > Shewanella)
The steps and any description are KEGG's general ones. This genome's genes are matched to them by orthology.

## Reactions
* 2,5-Dichloro-carboxymethylenebut-2-en-4-olide => 2,5-Dichloro-4-oxohex-2-enedioate. 2,5-Dichloro-carboxymethylenebut-2-en-4-olide + H2O <=> 2,5-Dichloro-4-oxohex-2-enedioate (R06835, EC 3.1.1.45). Catalysed by carboxymethylenebutenolidase: Sput200_0900, Sput200_3112.
* cis-2-Chloro-4-carboxymethylenebut-2-en-1,4-olide => 2-Chloromaleylacetate. cis-2-Chloro-4-carboxymethylenebut-2-en-1,4-olide + H2O <=> 2-Chloromaleylacetate (R05511, EC 3.1.1.45). Catalysed by carboxymethylenebutenolidase: Sput200_0900, Sput200_3112.
* trans-4-Carboxymethylenebut-2-en-4-olide => 2-Maleylacetate. trans-4-Carboxymethylenebut-2-en-4-olide + H2O <=> 2-Maleylacetate (R06838, EC 3.1.1.45). Catalysed by carboxymethylenebutenolidase: Sput200_0900, Sput200_3112.
* cis-4-Carboxymethylenebut-2-en-4-olide => 2-Maleylacetate. cis-4-Carboxymethylenebut-2-en-4-olide + H2O <=> 2-Maleylacetate (R03893, EC 3.1.1.45). Catalysed by carboxymethylenebutenolidase: Sput200_0900, Sput200_3112.
* Protoanemonin => cis-Acetylacrylate. Protoanemonin + H2O <=> cis-Acetylacrylate (R05510, EC 3.1.1.45). Catalysed by carboxymethylenebutenolidase: Sput200_0900, Sput200_3112.
* 2,3,5-Trichlorodienelactone => 2,3,5-Trichloromaleylacetate. 2,3,5-Trichlorodienelactone + H2O <=> 2,3,5-Trichloromaleylacetate (R09136, EC 3.1.1.45). Catalysed by carboxymethylenebutenolidase: Sput200_0900, Sput200_3112.

The pathway described above: Chlorocyclohexane and chlorobenzene degradation - Shewanella putrefaciens 200
KEGG pathway shp00361
Class: Metabolism > Xenobiotics biodegradation and metabolism
